One subsystem of reduced_model_WT_P2_Bio143 (LewisLabUCSD/iCHO3K), a genome-scale metabolic model of an organism or community that the file does not name: 9 reactions and 17 genes.

1. 3-hydroxypropionate dehydrogenase, EC 1.1.1.59
   NAD+ + 3-hydroxypropanoate → H+ + NADH + malonate semialdehyde  (mitochondrion)

2. methylmalonate-semialdehyde dehydrogenase (malonic semialdehyde), mitochondrial, EC 1.2.1, 1.2.1.18, 1.2.1.27
   CoA + NAD+ + malonate semialdehyde → acetyl-coa + NADH + co2  (mitochondrion)
   Genes: Aldh6a1

3. 2-Hydroxybutyrate:NAD+ oxidoreductase, EC 1.1.1.27
   NAD+ + 2 hydroxybutyrate c4h7o3 ⇌ H+ + NADH + 2-oxobutanoate  (cytosol)
   Genes: Ldha or Ldhb or Uevld or Ldhd or LOC100770821 or LOC100751672

4. Acetoacetyl-CoA:acetate CoA-transferase, EC 6.2.1.16
   atp c10h12n5o13p3 + CoA + acetoacetate → amp c10h12n5o7p + diphosphate + acetoacetyl-coa  (cytosol)
   Genes: Aacs

5. acetate-CoA ligase (ADP-forming), EC 6.2.1.13
   atp c10h12n5o13p3 + CoA + propionate (n-c3:0) → phosphate + adp c10h12n5o10p2 + propanoyl-coa  (cytosol)
   Genes: Acss2

6. acetyl-CoA synthase (propionate), EC 6.2.1.17
   atp c10h12n5o13p3 + CoA + propionate (n-c3:0) → amp c10h12n5o7p + diphosphate + propanoyl-coa  (cytosol)
   Genes: Aacs or Acss2

7. Acetoacetate decarboxylation (irreversible), mitochondrial, EC 4.1.1.4
   H+ + acetoacetate → co2 + Acetone  (mitochondrion)

8. EC:1.2.7.2
   CoA + NAD+ + 2-oxobutanoate ⇌ NADH + co2 + propanoyl-coa  (mitochondrion)
   Genes: Bckdha and Bckdhb and Dld and LOC100759869

9. Propanoyl-CoA:FAD 2,3-oxidoreductase, mitochondrial, EC 1.3.8.7
   FAD + propanoyl-coa → FADH2 + acryloyl-coa(4-)  (mitochondrion)
   Genes: Acad8 or Acad9 or Acads or Acadsb

Subsystem: PROPANOATE METABOLISM